Organism: Bos taurus
Category: Metabolite Pathway / Metabolic
Propagated by homology from SMP0015481

## Description
Phosphatidylethanolamines (PE) are a class of phospholipids that incorporate a phosphoric acid headgroup into a diacylglycerol backbone. They are the second most abundant phospholipid in eukaryotic cell membranes, and contrary to phosphatidylcholine, it is concentrated with phosphatidylserine in the cell membrane's inner leaflet. In the visualization, all enzymes that are dark green in colour are membrane-localized. The first pathway synthesizes phosphatidylethanolamine from ethanolamine via the Kennedy pathway. First, the cytosol-localized enzyme choline/ethanolamine kinase catalyzes the conversion of choline into phosphocholine. Second, choline-phosphate cytidylyltransferase, localized to the endoplasmic reticulum membrane, catalyzes the conversion of phosphocholine to CDP-choline. Last, choline/ethanolaminephosphotransferase catalyzes phosphatidylcholine biosynthesis from CDP-choline. It requires either magnesium or manganese ions as cofactors. Phosphatidylethanolamine is also synthesized from phosphatidylserine at the mitochondrial inner membrane by phosphatidylserine decarboxylase. Phosphatidylserine, itself, is synthesized using a base-exchange reaction with phosphatidylcholine. This reaction is catalyzed by phosphatidylserine synthase which is located in the endoplasmic reticulum membrane.

## Steps
1. PC(20:2(11Z,14Z)/22:0) + L-Serine => Choline + PS(20:2(11Z,14Z)/22:0); enzyme: Phosphatidylserine synthase 1 (PTDSS1); EC 2.7.8.-
2. Transport: PS(20:2(11Z,14Z)/22:0) [Endoplasmic Reticulum Membrane] => PS(20:2(11Z,14Z)/22:0) [Mitochondrial Inner Membrane]
3. PS(20:2(11Z,14Z)/22:0) => Carbon dioxide + PE(20:2(11Z,14Z)/22:0); enzyme: Phosphatidylserine decarboxylase proenzyme, mitochondrial (PISD)
4. Transport: PE(20:2(11Z,14Z)/22:0) [Endoplasmic Reticulum Membrane] => PE(20:2(11Z,14Z)/22:0) [Mitochondrial Inner Membrane]
5. Ethanolamine + Adenosine triphosphate => Adenosine diphosphate + Hydrogen Ion + O-Phosphoethanolamine; enzyme: Choline kinase alpha (CHKA); EC 2.7.1.82
6. Cytidine triphosphate + O-Phosphoethanolamine => CDP-Ethanolamine + Pyrophosphate; enzyme: Ethanolamine-phosphate cytidylyltransferase (PCYT2); EC 2.7.7.14
7. CDP-Ethanolamine + DG(20:2(11Z,14Z)/22:0/0:0) => Cytidine monophosphate + PE(20:2(11Z,14Z)/22:0); enzyme: Ethanolaminephosphotransferase 1 (SELENOI)

## Linked pathways
Phosphatidylcholine Biosynthesis via PC(20:2(11Z,14Z)/22:0)

## Proteins
Phosphatidylserine decarboxylase proenzyme, mitochondrial (PISD, Q58DH2); Ethanolamine-phosphate cytidylyltransferase (PCYT2, Q5EA75); Choline kinase alpha (CHKA, F1MI39); Phosphatidylserine synthase 1 (PTDSS1, Q2KHY9); Ethanolaminephosphotransferase 1 (SELENOI, Q17QM4)

## Metabolites
Adenosine diphosphate; Adenosine triphosphate; CDP-Ethanolamine; Carbon dioxide; Choline; Cytidine monophosphate; Cytidine triphosphate; DG(20:2(11Z,14Z)/22:0/0:0); Ethanolamine; Hydrogen Ion; L-Serine; O-Phosphoethanolamine; PC(20:2(11Z,14Z)/22:0); PE(20:2(11Z,14Z)/22:0); PS(20:2(11Z,14Z)/22:0); Pyrophosphate

## References
PMID 19393038, PMID 16305752, PMID 6859873

Pathway: Phosphatidylethanolamine Biosynthesis PE(20:2(11Z,14Z)/22:0) (SMP0082559, PW083577)